Organism: Homo sapiens
Category: Metabolite Pathway / Metabolic

## Summary
A triglyceride (TG, triacylglycerol, TAG, or triacylglyceride) is an ester derived from glycerol and three fatty acids. Triglycerides are the main constituents of body fat in humans and other animals, as well as vegetable fat. They are also present in the blood to enable the bidirectional transference of adipose fat and blood glucose from the liver, and are a major component of human skin oils. (Wikipedia) De novo biosynthesis of triglycerides is also known as the phosphatidic acid pathway, and it is mainly associated with the liver and adipose tissue. All membrane-localized enzymes are coloured dark green in the image. First, dihydroxyacetone phosphate (or glycerone phosphate) from glycolysis is used by the cytosolic enzyme glycerol-3-phosphate dehydrogenase [NAD(+)] to synthesize sn-glycerol 3-phosphate. Second, the mitochondrial outer membrane enzyme glycerol-3-phosphate acyltransferase esterifies an acyl-group to the sn-1 position of sn-glycerol 3-phosphate to form 1-acyl-sn-glycerol 3-phosphate (lysophosphatidic acid or LPA). The next three steps are localized to the endoplasmic reticulum membrane. The enzyme 1-acyl-sn-glycerol-3-phosphate acyltransferase converts LPA into phosphatidic acid (1,2-diacyl-sn-glycerol 3-phosphate) by esterifying an acyl-group to the sn-2 position of the glycerol backbone. Next, magnesium-dependent phosphatidate phosphatase catalyzes the conversion of phosphatidic acid into diacylglycerol. Last, the enzyme diacylglycerol O-acyltransferase synthesizes triacylglycerol from diacylglycerol and a fatty acyl-CoA.

## Steps
1. NADH + Dihydroxyacetone phosphate + Hydrogen Ion => NAD + Glycerol 3-phosphate; catalyst: Glycerol-3-phosphate dehydrogenase [NAD(+)], cytoplasmic (GPD1)
2. Glycerol 3-phosphate + Stearidonoyl-CoA => Coenzyme A + LPA(18:4(6Z,9Z,12Z,15Z)/0:0); catalyst: Glycerol-3-phosphate acyltransferase 1, mitochondrial (GPAM)
3. Palmityl-CoA + LPA(18:4(6Z,9Z,12Z,15Z)/0:0) => Coenzyme A + PA(18:4(6Z,9Z,12Z,15Z)/16:0); catalyst: 1-acyl-sn-glycerol-3-phosphate acyltransferase alpha (AGPAT1)
4. Water + PA(18:4(6Z,9Z,12Z,15Z)/16:0) => DG(18:4(6Z,9Z,12Z,15Z)/16:0/0:0) + Phosphate; catalyst: Phosphatidate phosphatase LPIN1 (LPIN1)
5. Clupanodonoyl-CoA + DG(18:4(6Z,9Z,12Z,15Z)/16:0/0:0) => Coenzyme A + TG(18:4(6Z,9Z,12Z,15Z)/16:0/22:5(7Z,10Z,13Z,16Z,19Z)); catalyst: Diacylglycerol O-acyltransferase 1 (DGAT1)

## Linked pathways
Glycolysis via Dihydroxyacetone phosphate

## Proteins
Glycerol-3-phosphate acyltransferase 1, mitochondrial (GPAM, Q9HCL2); Glycerol-3-phosphate dehydrogenase [NAD(+)], cytoplasmic (GPD1, P21695); 1-acyl-sn-glycerol-3-phosphate acyltransferase alpha (AGPAT1, Q99943); Diacylglycerol O-acyltransferase 1 (DGAT1, O75907); Phosphatidate phosphatase LPIN1 (LPIN1, Q14693)

## Metabolites
Clupanodonoyl-CoA; Coenzyme A; DG(18:4(6Z,9Z,12Z,15Z)/16:0/0:0); Dihydroxyacetone phosphate; Glycerol 3-phosphate; Hydrogen Ion; LPA(18:4(6Z,9Z,12Z,15Z)/0:0); NAD; NADH; PA(18:4(6Z,9Z,12Z,15Z)/16:0); Palmityl-CoA; Phosphate; Stearidonoyl-CoA; TG(18:4(6Z,9Z,12Z,15Z)/16:0/22:5(7Z,10Z,13Z,16Z,19Z)); Water

## References
PMID 18238778, PMID 21873652, PMID 16214399, PMID 8944226, PMID 24549054, PMID 7772607, PMID 14702039, PMID 17974005

Pathway: De Novo Triacylglycerol Biosynthesis TG(18:4(6Z,9Z,12Z,15Z)/16:0/22:5(7Z,10Z,13Z,16Z,19Z)) (SMP0025781, PW026656)